Pathway: Sulfur cycle - Kutzneria albida
KEGG pathway kal01320
Organism: Kutzneria albida (Prokaryotes > Bacteria > Actinomycetota > Kutzneria)
Genes are placed on KEGG's reference pathway by orthology. The organism may not use every step.
Class: Pathway map

## Assimilatory sulfate reduction, sulfate => H2S (module M00176, partly present)
1) Sulfate => Adenylyl sulfate. ATP + Sulfate <=> Diphosphate + Adenylyl sulfate (R00529, EC 2.7.7.4). Catalysed by sulfate adenylyltransferase subunit 1: KALB_1682; sulfate adenylyltransferase subunit 2: KALB_1683.
2) Adenylyl sulfate => 3'-Phosphoadenylyl sulfate. Reaction R00509. No gene is listed for this step.
3) 3'-Phosphoadenylyl sulfate => Sulfite. Thioredoxin + 3'-Phosphoadenylyl sulfate <=> Thioredoxin disulfide + Sulfite + Adenosine 3',5'-bisphosphate (R02021, EC 1.8.4.8). Catalysed by phosphoadenosine phosphosulfate reductase: KALB_1684.
4) Sulfite => Hydrogen sulfide. Hydrogen sulfide + 6 Oxidized ferredoxin + 3 H2O <=> Sulfite + 6 Reduced ferredoxin + 6 H+ (R00859, EC 1.8.7.1). Catalysed by sulfite reductase (ferredoxin): KALB_1686.

## Further reactions
  Hydrogen sulfide => L-Cysteine. O-Acetyl-L-serine + Hydrogen sulfide <=> L-Cysteine + Acetate (R00897, EC 2.5.1.47). Catalysed by cysteine synthase: KALB_8317.

## Other genes on the map
  KALB_3568: DoxX family protein [K16937; EC 1.8.5.2]
